A KEGG organism pathway
Organism: Niabella soli (Prokaryotes > Bacteria > Bacteroidota > Niabella)
The steps and any description are KEGG's general ones. This genome's genes are matched to them by orthology.

## Reaction sequence 1
Step 1: Nitrate => Nitrite. Nitrite + H2O + 2 Oxidized ferredoxin <=> Nitrate + 2 Reduced ferredoxin (R00791, EC 1.7.7.2). Catalysed by ferredoxin-nitrate reductase: NIASO_16520.
Step 2: Nitrite => Ammonia. Ammonia + 3 NAD+ + 2 H2O <=> Nitrite + 3 NADH + 3 H+ (R00787, EC 1.7.1.15). Catalysed by nitrite reductase (NADH) large subunit: NIASO_16440; nitrite reductase (NADH) small subunit: NIASO_16435.

## Further reactions
Nitric oxide => Nitrous oxide. 2 Nitric oxide + 2 Ferrocytochrome c + 2 H+ <=> Nitrous oxide + 2 Ferricytochrome c + H2O (R00294, EC 1.7.2.5). Catalysed by nitric oxide reductase subunit B: NIASO_09340.
Nitrous oxide => Nitrogen. Nitrogen + 2 Ferricytochrome c + H2O <=> Nitrous oxide + 2 Ferrocytochrome c + 2 H+ (R02804, EC 1.7.2.4). Catalysed by nitrous-oxide reductase: NIASO_09245.

This pathway is Nitrogen cycle - Niabella soli.
KEGG pathway nso01310
Class: Pathway map
